One subsystem of EMBL GEMs Mycoplasma californicum ST 6, a genome-scale metabolic model of Mycoplasma californicum ST 6: 10 reactions and 4 genes.
The model file names no subsystems; reactions are grouped by the subsystem or pathway that their identifiers have in BiGG, VMH, KEGG or MetaCyc, so a group may be only a fragment of its pathway.

reaction | equation | compartment | EC | gene rule | PMID
Glucose 6-phosphate dehydrogenase | D-Glucose 6-phosphate + NADP+ <=> 6-phospho-D-glucono-1,5-lactone + H+ + NADPH | cytosol | 1.1.1.49 | - | -
Glucose 6 phosphate isomerase | D-Glucose 6-phosphate <=> Beta D glucose 6 phosphate | cytosol | 5.3.1.9 | WP_038561443.1 | -
Beta-D-Glucose-6-phosphate NADP+ 1-oxoreductase | NADP+ + Beta D glucose 6 phosphate => 6-phospho-D-glucono-1,5-lactone + H+ + NADPH | cytosol | 1.1.1.49 | - | -
Ribose-5-phosphate isomerase | Alpha-D-Ribose 5-phosphate <=> D-Ribulose 5-phosphate | cytosol | 5.3.1.6 | WP_038562234.1 | -
Ribulose 5-phosphate 3-epimerase | D-Ribulose 5-phosphate <=> D-Xylulose 5-phosphate | cytosol | 5.1.3.1 | WP_038561301.1 | -
Transketolase | Alpha-D-Ribose 5-phosphate + D-Xylulose 5-phosphate <=> Glyceraldehyde 3-phosphate + Sedoheptulose 7-phosphate | cytosol | 2.2.1.1 | WP_038561494.1 | -
Transaldolase | Glyceraldehyde 3-phosphate + Sedoheptulose 7-phosphate <=> D-Erythrose 4-phosphate + D-Fructose 6-phosphate | cytosol | 2.2.1.2 | - | -
Sedoheptulose 1,7-bisphosphate D-glyceraldehyde-3-phosphate-lyase | Sedoheptulose 1,7-bisphosphate <=> Dihydroxyacetone phosphate + D-Erythrose 4-phosphate | cytosol | 4.1.2.13 | - | -
Transketolase | D-Erythrose 4-phosphate + D-Xylulose 5-phosphate <=> D-Fructose 6-phosphate + Glyceraldehyde 3-phosphate | cytosol | 2.2.1.1 | WP_038561494.1 | -
Phosphofructokinase (s7p) | ATP + Sedoheptulose 7-phosphate => ADP + H+ + Sedoheptulose 1,7-bisphosphate | cytosol | 2.7.1.11 | - | -

Genes: WP_038561443.1, WP_038561301.1, WP_038562234.1, WP_038561494.1

Subsystem: Pentose phosphate pathway